One subsystem of Model Exported from COBRA Toolbox (emilpaulitz/PCM), a genome-scale metabolic model of Arabidopsis thaliana: 6 reactions and 14 genes.

reaction | equation | compartment | EC | gene rule | PMID
Chorismate pyruvate-lyase (amino-accepting) | Glutamine + Chorismate => Pyruvate + Glutamate + H+, proton + Anthranilate | chloroplast | 4.1.3.27 | (AT1G24807 [At1g24807] and ASA2 [At2g29690] and AT3G55870 [At3g55870] and AT5G57890 [At5g57890]) or (lcl_JAMSHJ010000006.1_prot_KAI5396980.1_4333 and ASA2 [At2g29690] and AT3G55870 [At3g55870] and AT5G57890 [At5g57890]) or (ASB1 [At1g25220] and ASA2 [At2g29690] and AT3G55870 [At3g55870] and AT5G57890 [At5g57890]) or (AT1G24807 [At1g24807] and ASA2 [At2g29690] and ASA1 [At5g05730] and AT5G57890 [At5g57890]) or (lcl_JAMSHJ010000006.1_prot_KAI5396980.1_4333 and ASA2 [At2g29690] and ASA1 [At5g05730] and AT5G57890 [At5g57890]) or (ASB1 [At1g25220] and ASA2 [At2g29690] and ASA1 [At5g05730] and AT5G57890 [At5g57890]) | -
(1S,2R)-1-C-(indol-3-yl)glycerol 3-phosphate D-glyceraldehyde-3-phosphate-lyase | Indoleglycerol phosphate <=> 2 H+, proton + Glyceraldehyde 3-phosphate + Indole | chloroplast | 4.2.1.20, 4.1.2.8 | (TSA1 [At3g54640] and (lcl_JAMSHJ010000005.1_prot_KAI5409407.1_7200 or lcl_JAMSHJ010000005.1_prot_KAI5409460.1_7254 or lcl_JAMSHJ010000005.1_prot_KAI5409461.1_7253)) or (TSA1 [At3g54640] and (lcl_JAMSHJ010000005.1_prot_KAI5409407.1_7200 or lcl_JAMSHJ010000005.1_prot_KAI5409460.1_7254 or lcl_JAMSHJ010000005.1_prot_KAI5409461.1_7253)) | -
N-(5-Phospho-beta-D-ribosyl)anthranilate ketol-isomerase | 3 H+, proton + N-(5-Phospho-D-ribosyl)anthranilate => 1-(2-Carboxyphenylamino)-1-deoxy-D-ribulose 5-phosphate | chloroplast | 5.3.1.24 | KIW84_053777 | -
1-(2-Carboxyphenylamino)-1-deoxy-D-ribulose-5-phosphate carboxy-lyase(cyclizing) | 1-(2-Carboxyphenylamino)-1-deoxy-D-ribulose 5-phosphate => H2O, water + CO2, carbon dioxide + Indoleglycerol phosphate | chloroplast | 4.1.1.48 | KIW84_014981 | -
L-serine hydro-lyase (adding indole; L-tryptophan-forming) | Serine + Indole => H2O, water + L-Tryptophan | chloroplast | 4.2.1.20 | (TSA1 [At3g54640] and (lcl_JAMSHJ010000005.1_prot_KAI5409407.1_7200 or lcl_JAMSHJ010000005.1_prot_KAI5409460.1_7254 or lcl_JAMSHJ010000005.1_prot_KAI5409461.1_7253)) or (TSA1 [At3g54640] and (lcl_JAMSHJ010000005.1_prot_KAI5409407.1_7200 or lcl_JAMSHJ010000005.1_prot_KAI5409460.1_7254 or lcl_JAMSHJ010000005.1_prot_KAI5409461.1_7253)) | -
N-(5-Phospho-D-ribosyl)anthranilate:pyrophosphate phosphoribosyl-transferase | Diphosphate, Pyrophosphate + N-(5-Phospho-D-ribosyl)anthranilate <=> Anthranilate + 5-Phosphoribosyl 1-pyrophosphate | chloroplast | 2.4.2.18 | KIW84_053385 | -

Subsystem: MetaCyc:L-tryptophan biosynthesis